# Cardiolipin Biosynthesis CL(18:4(6Z,9Z,12Z,15Z)/18:2(9Z,12Z)/16:0/20:3(11Z,14Z,17Z)) (SMP0660432)

Organism: Rattus norvegicus
Category: Metabolite Pathway / Metabolic
Propagated by homology from SMP02

## Summary
Cardiolipin (CL) is an important component of the inner mitochondrial membrane where it constitutes about 20% of the total lipid composition. It is essential for the optimal function of numerous enzymes that are involved in mitochondrial energy metabolism (Wikipedia). Cardiolipin biosynthesis occurs mainly in the mitochondria, but there also exists an alternative synthesis route for CDP-diacylglycerol that takes place in the endoplasmic reticulum. This second route may supplement this pathway. All membrane-localized enzymes are coloured dark green in the image. First, dihydroxyacetone phosphate (or glycerone phosphate) from glycolysis is used by the cytosolic enzyme glycerol-3-phosphate dehydrogenase [NAD(+)] to synthesize sn-glycerol 3-phosphate. Second, the mitochondrial outer membrane enzyme glycerol-3-phosphate acyltransferase esterifies an acyl-group to the sn-1 position of sn-glycerol 3-phosphate to form 1-acyl-sn-glycerol 3-phosphate (lysophosphatidic acid or LPA). Third, the enzyme 1-acyl-sn-glycerol-3-phosphate acyltransferase converts LPA into phosphatidic acid (PA or 1,2-diacyl-sn-glycerol 3-phosphate) by esterifying an acyl-group to the sn-2 position of the glycerol backbone. PA is then transferred to the inner mitochondrial membrane to continue cardiolipin synthesis. Fourth, magnesium-dependent phosphatidate cytidylyltransferase catalyzes the conversion of PA into CDP-diacylglycerol. Fifth, CDP-diacylglycerol--glycerol-3-phosphate 3-phosphatidyltransferase synthesizes phosphatidylglycerophosphate (PGP). Sixth, phosphatidylglycerophosphatase and protein-tyrosine phosphatase dephosphorylates PGP to form phosphatidylglycerol (PG). Last, cardiolipin synthase catalyzes the synthesis of cardiolipin by transferring a phosphatidyl group from a second CDP-diacylglycerol to PG. It requires a divalent metal cation cofactor.

## References
PMID 15057822, PMID 22673903, PMID 15489334, PMID 15632090